Aromatic Compounds Degradation, Toluene Pathway in Comamonas testosteroni
Subsystem of Comamonas testosteroni S28 (Dengtongchu/Genome-metabolic-model), a genome-scale metabolic model of Comamonas testosteroni. It holds 14 reactions and 1 gene.
The model file names no subsystems; reactions are grouped by the subsystem or pathway that their identifiers have in BiGG, VMH, KEGG or MetaCyc, so a group may be only a fragment of its pathway.

reaction | equation | compartment | EC | gene rule | PMID
2 Hydroxymuconate semialdehyde | 2-Hydroxymuconate semialdehyde + H2O + NAD+ => 2-Hydroxymuconate + 3 H+ + NADH | cytosol | 1.2.1.85 | - | -
4 oxalocrotonate tautomerase | 2-Hydroxymuconate <=> 4-oxalocrotonate | cytosol | 5.3.2.6 | NODE_2_length_718763_cov_73_423519_3 | -
4 oxalocrotonate decarboxylase | H+ + 4-oxalocrotonate => CO2 + 2-Oxopent-4-enoate | cytosol | - | - | -
Toluene monooxygenase  pWW0 | H+ + NADH + O2 + P-methyltoluene => 4-methylbenzyl alcohol + H2O + NAD+ | cytosol | 1.14.13.- | - | -
Benzyl alcohol dehydrogenase | 4-methylbenzyl alcohol + NAD+ => P-methylbenzaldehyde + H+ + NADH | cytosol | 1.1.1.21, 1.1.1.90 | - | -
Benzaldehyde dehydrogenase | P-methylbenzaldehyde + H2O + NAD+ => 2 H+ + NADH + P-toluate | cytosol | 1.2.1.28, 1.2.1.3, 1.2.1.7 | - | -
Benzoate 1 2 dioxygenase | H+ + NADH + O2 + P-toluate => Cis-1,2-Dihydroxy-4-methylcyclohexa-3,5-diene-1-carboxylate + NAD+ | cytosol | 1.14.12.-, 1.14.12.10 | - | -
1 2 dihydrodihydroxybenzoate dehydrogenase | Cis-1,2-Dihydroxy-4-methylcyclohexa-3,5-diene-1-carboxylate + NAD+ => 4-Methylcatechol + CO2 + NADH | cytosol | 1.3.1.67 | - | -
Catechol 2 3 dioxygenase | 4-Methylcatechol + O2 => H+ + 2-Hydroxy-5-methyl-cis,cis-muconic semialdehyde | cytosol | 1.13.11.2 | - | -
2 Hydroxymuconate semialdehyde | H2O + 2-Hydroxy-5-methyl-cis,cis-muconic semialdehyde + NAD+ => 2 H+ + 2-Hydroxy-5-methyl-cis,cis-muconate + NADH | cytosol | 1.2.1.32, 1.2.1.85 | - | -
4 oxalocrotonate tautomerase  pXylene | 2-Hydroxy-5-methyl-cis,cis-muconate <=> 2-oxo-5-methyl-cis-muconate | cytosol | 5.3.2.6 | NODE_2_length_718763_cov_73_423519_3 | -
4 oxalocrotonate decarboxylase p xylene | 2-oxo-5-methyl-cis-muconate + H+ => 2-Hydroxy-cis-hex-2,4-dienoate + CO2 | cytosol | 4.1.1.77 | - | -
2 oxopent 4 enoate hydratase p xylene | 2-Hydroxy-cis-hex-2,4-dienoate + H2O => 4-Hydroxy-2-oxohexanoic acid | cytosol | 4.2.1.132, 4.2.1.80 | - | -
4-hydroxy-2-oxopentanoate aldolase(p-xylene) | 4-Hydroxy-2-oxohexanoic acid => Propanal + Pyruvate | cytosol | 4.1.2.n4, 4.1.3.39, 4.1.3.43 | - | -